Penicillin and cephalosporin biosynthesis in Vibrio fischeri (strain MJ11)
Subsystem of Path2Models BMID000000140554, a genome-scale metabolic model of Vibrio fischeri (strain MJ11). It holds 2 reactions and 3 genes.
The model assigns no subsystems; reactions are grouped by the KEGG pathway of their KEGG reaction, so a group may be only a fragment of its pathway. Arrows are two-way because the pipeline did not curate directions.

1. Penicillin hydrolase, EC 3.5.2.6
   H2O + penicillin <=> penicilloic acid  (intracellular)
   Genes: VFMJ11_1156 or VFMJ11_1177

2. R04872, EC 1.21.3.1
   isopenicillin N(1-) + 2 H2O <=> N-[(5S)-5-ammonio-5-carboxylatopentanoyl]-L-cysteinyl-D-valinate + dioxygen  (intracellular)
   Genes: VFMJ11_1783